GCF_964240785.1 (pascalaldo/bigg_models_data): Galactose metabolism
Organism: an organism or community that the file does not name
4 reactions and 4 genes.
The model file names no subsystems; reactions are grouped by the subsystem or pathway that their identifiers have in BiGG, VMH, KEGG or MetaCyc, so a group may be only a fragment of its pathway.

1. Galactose-6-phosphate isomerase
   D-Galactose 6-phosphate <=> D-Tagatose 6-phosphate  (cytosol)
   Genes: CLOINNGCF_964240785_04795
   MetaNetX MNXR99928

2. CT6PT
   CTP + D-Tagatose 6-phosphate => CDP + H+ + D-Tagatose 1,6-biphosphate  (cytosol)
   Genes: CLOINNGCF_964240785_13230

3. UT6PT
   D-Tagatose 6-phosphate + UTP => H+ + D-Tagatose 1,6-biphosphate + UDP  (cytosol)
   Genes: CLOINNGCF_964240785_13230

4. Aldose 1-epimerase (galactose), EC 5.1.3.3
   Beta D-Galactose => D-Galactose  (cytosol)
   Genes: CLOINNGCF_964240785_05195 or CLOINNGCF_964240785_07065
   Rhea 28675, 28676; MetaNetX MNXR99987

Genes: CLOINNGCF_964240785_13230, CLOINNGCF_964240785_04795, CLOINNGCF_964240785_05195, CLOINNGCF_964240785_07065